Tyrosine metabolism in Saccharomyces cerevisiae S288C
Subsystem of The Consensus Genome-Scale Metabolic Model of Yeast (hongzhonglu/digital_cell_course), a genome-scale metabolic model of Saccharomyces cerevisiae S288C. It holds 10 reactions and 7 genes.

1. aldehyde dehydrogenase (tryptophol, NAD), EC 1.1.1.-, 1.1.1.1, 1.1.1.284
   H+ + indol-3-ylacetaldehyde + NADH => NAD + tryptophol  (cytoplasm)
   Genes: ADH5 or SFA1 or ADH1
   Evidence: PMID 12702265

2. aldehyde dehydrogenase (tryptophol, NAD), EC 1.1.1.1
   H+ + indol-3-ylacetaldehyde + NADH => NAD + tryptophol  (mitochondrion)
   Genes: ADH4 or ADH3
   Evidence: PMID 12499363

3. formaldehyde dehydrogenase, EC 1.1.1.-, 1.1.1.1, 1.1.1.284
   formaldehyde + glutathione + NAD => H+ + NADH + S-formylglutathione  (cytoplasm)
   Genes: SFA1

4. tyrosine transaminase, EC 2.6.1.39, 2.6.1.57
   3-(4-hydroxyphenyl)pyruvate + L-glutamate <=> 2-oxoglutarate + L-tyrosine  (cytoplasm)
   Genes: ARO8
   Evidence: PMID 9491082, 9491083

5. tyrosine transaminase, EC 2.6.1.1
   3-(4-hydroxyphenyl)pyruvate + L-glutamate => 2-oxoglutarate + L-tyrosine  (peroxisome)
   Genes: AAT2

6. acid phosphatase / phosphotransferase
   H2O + O(4)-phospho-L-tyrosine => L-tyrosine + phosphate  (cytoplasm)
   Note: added after the Biolog update (PR #149); rhea:30863;O(4)-phospho-L-tyrosine_P Source

7. 4-Hydroxyphenylpyruvate:oxygen oxidoreductase (hydroxylating,decarboxylating), EC 1.13.11.27
   3-(4-hydroxyphenyl)pyruvate + oxygen => CO2 + homogentisate  (cytoplasm)
   Note: added after the Biolog update (PR #149); rhea:16189;L-tyrosine_N Source

8. Homogentisate:oxygen 1,2-oxidoreductase (decyclizing), EC 1.13.11.5
   oxygen + homogentisate => H+ + 4-maleylacetoacetate  (cytoplasm)
   Note: added after the Biolog update (PR #149); rhea:15449;L-tyrosine_N Source

9. 4-Maleylacetoacetate cis-trans-isomerase, EC 5.2.1.2
   4-maleylacetoacetate => 4-fumarylacetoacetate  (cytoplasm)
   Note: added after the Biolog update (PR #149); rhea:14817;L-tyrosine_N Source

10. 4-fumarylacetoacetate fumarylhydrolase, EC 3.7.1.2
   H2O + 4-fumarylacetoacetate => fumarate + H+ + acetoacetate  (cytoplasm)
   Note: added after the Biolog update (PR #149); rhea:10244;L-tyrosine_N Source